De Novo Triacylglycerol Biosynthesis TG(i-24:0/i-24:0/i-15:0) (SMP0111842, PW112885)

Organism: Bos taurus
Category: Metabolic

Summary
A triglyceride (TG, triacylglycerol, TAG, or triacylglyceride) is an ester derived from glycerol and three fatty acids. Triglycerides are the main constituents of body fat in humans and other animals, as well as vegetable fat. They are also present in the blood to enable the bidirectional transference of adipose fat and blood glucose from the liver, and are a major component of human skin oils (Wikipedia). De novo biosynthesis of triglycerides is also known as the phosphatidic acid pathway, and it is mainly associated with the liver and adipose tissue. All membrane-localized enzymes are coloured dark green in the image. First, dihydroxyacetone phosphate (or glycerone phosphate) from glycolysis is used by the cytosolic enzyme glycerol-3-phosphate dehydrogenase [NAD(+)] to synthesize sn-glycerol 3-phosphate. Second, the mitochondrial outer membrane enzyme glycerol-3-phosphate acyltransferase esterifies an acyl-group to the sn-1 position of sn-glycerol 3-phosphate to form 1-acyl-sn-glycerol 3-phosphate (lysophosphatidic acid or LPA). The next three steps are localized to the endoplasmic reticulum membrane. The enzyme 1-acyl-sn-glycerol-3-phosphate acyltransferase converts LPA into phosphatidic acid (1,2-diacyl-sn-glycerol 3-phosphate) by esterifying an acyl-group to the sn-2 position of the glycerol backbone. Next, magnesium-dependent phosphatidate phosphatase catalyzes the conversion of phosphatidic acid into diacylglycerol. Last, the enzyme diacylglycerol O-acyltransferase synthesizes triacylglycerol from diacylglycerol and a fatty acyl-CoA.

Reactions
1. NADH + Dihydroxyacetone phosphate + Hydrogen Ion => NAD + Glycerol 3-phosphate; catalysed by Glycerol-3-phosphate dehydrogenase [NAD(+)], cytoplasmic (GPD1)
2. Isotetracosanoyl-CoA + Glycerol 3-phosphate => Coenzyme A + LPA(i-24:0/0:0); catalysed by Dihydroxyacetone phosphate acyltransferase (GNPAT)
3. Transport: LPA(i-24:0/0:0) [Mitochondrial Outer Membrane] => LPA(i-24:0/0:0) [Endoplasmic Reticulum Membrane]
4. Isotetracosanoyl-CoA + LPA(i-24:0/0:0) => Coenzyme A + PA(i-24:0/i-24:0); catalysed by 1-acyl-sn-glycerol-3-phosphate acyltransferase alpha (AGPAT1)
5. Water + PA(i-24:0/i-24:0) => Phosphate + DG(i-24:0/i-24:0/0:0); catalysed by Lipin 1 (LPIN1)
6. Isopentadecanoyl-CoA + DG(i-24:0/i-24:0/0:0) => Coenzyme A + TG(i-24:0/i-24:0/i-15:0); catalysed by Diacylglycerol O-acyltransferase 1 (DGAT1)

Linked pathways
Glycolysis via Dihydroxyacetone phosphate

Proteins
Glycerol-3-phosphate dehydrogenase [NAD(+)], cytoplasmic (GPD1, Q5EA88); Dihydroxyacetone phosphate acyltransferase (GNPAT, A4IF87); Lipin 1 (LPIN1, E1BPE8); Diacylglycerol O-acyltransferase 1 (DGAT1, Q8MK44); 1-acyl-sn-glycerol-3-phosphate acyltransferase alpha (AGPAT1, Q95JH2)

Metabolites
Coenzyme A; DG(i-24:0/i-24:0/0:0); Dihydroxyacetone phosphate; Glycerol 3-phosphate; Hydrogen Ion; Isopentadecanoyl-CoA; Isotetracosanoyl-CoA; LPA(i-24:0/0:0); NAD; NADH; PA(i-24:0/i-24:0); Phosphate; TG(i-24:0/i-24:0/i-15:0); Water